De Novo Triacylglycerol Biosynthesis TG(18:1(11Z)/20:4(5Z,8Z,11Z,14Z)/18:3(6Z,9Z,12Z)) (SMP0154877)

Organism: Bos taurus
Category: Metabolite Pathway / Metabolic
Propagated by homology from SMP0021964

Description:
A triglyceride (TG, triacylglycerol, TAG, or triacylglyceride) is an ester derived from glycerol and three fatty acids. Triglycerides are the main constituents of body fat in humans and other animals, as well as vegetable fat. They are also present in the blood to enable the bidirectional transference of adipose fat and blood glucose from the liver, and are a major component of human skin oils. (Wikipedia) De novo biosynthesis of triglycerides is also known as the phosphatidic acid pathway, and it is mainly associated with the liver and adipose tissue. All membrane-localized enzymes are coloured dark green in the image. First, dihydroxyacetone phosphate (or glycerone phosphate) from glycolysis is used by the cytosolic enzyme glycerol-3-phosphate dehydrogenase [NAD(+)] to synthesize sn-glycerol 3-phosphate. Second, the mitochondrial outer membrane enzyme glycerol-3-phosphate acyltransferase esterifies an acyl-group to the sn-1 position of sn-glycerol 3-phosphate to form 1-acyl-sn-glycerol 3-phosphate (lysophosphatidic acid or LPA). The next three steps are localized to the endoplasmic reticulum membrane. The enzyme 1-acyl-sn-glycerol-3-phosphate acyltransferase converts LPA into phosphatidic acid (1,2-diacyl-sn-glycerol 3-phosphate) by esterifying an acyl-group to the sn-2 position of the glycerol backbone. Next, magnesium-dependent phosphatidate phosphatase catalyzes the conversion of phosphatidic acid into diacylglycerol. Last, the enzyme diacylglycerol O-acyltransferase synthesizes triacylglycerol from diacylglycerol and a fatty acyl-CoA.

Reactions among these elements:
1. Dihydroxyacetone phosphate + NADH => Glycerol 3-phosphate + NAD; enzyme: Glycerol-3-phosphate dehydrogenase [NAD(+)], cytoplasmic (GPD1)
2. cis-Vaccenoyl-CoA + Glycerol 3-phosphate => Coenzyme A + LysoPA(18:1(11Z)/0:0); enzyme: Glycerol-3-phosphate acyltransferase (GNPAT), glycerol-3-phosphate acyltransferase
3. LysoPA(18:1(11Z)/0:0) + Arachidonyl-CoA => Coenzyme A + PA(18:1(11Z)/20:4(5Z,8Z,11Z,14Z)); enzyme: 1-Acyl-sn-glycerol-3-phosphate acyltransferase (AGPAT1)
4. PA(18:1(11Z)/20:4(5Z,8Z,11Z,14Z)) + Water => DG(18:1(11Z)/20:4(5Z,8Z,11Z,14Z)/0:0) + Phosphate; enzyme: Phosphatidate phosphatase
5. DG(18:1(11Z)/20:4(5Z,8Z,11Z,14Z)/0:0) + γ-Linolenoyl-CoA => TG(18:1(11Z)/20:4(5Z,8Z,11Z,14Z)/18:3(6Z,9Z,12Z)) + Coenzyme A; enzyme: Diacylglycerol O-acyltransferase

Proteins:
Glycerol-3-phosphate dehydrogenase [NAD(+)], cytoplasmic (GPD1, Q5EA88)

Metabolites:
Arachidonyl-CoA; cis-Vaccenoyl-CoA; Coenzyme A; DG(18:1(11Z)/20:4(5Z,8Z,11Z,14Z)/0:0); Dihydroxyacetone phosphate; Glycerol 3-phosphate; Hydrogen Ion; LysoPA(18:1(11Z)/0:0); NAD; NADH; PA(18:1(11Z)/20:4(5Z,8Z,11Z,14Z)); Phosphate; TG(18:1(11Z)/20:4(5Z,8Z,11Z,14Z)/18:3(6Z,9Z,12Z)); Water; γ-Linolenoyl-CoA

References:
PMID 16305752, PMID 16276094, PMID 11860120, PMID 19393038, PMID 11827942, PMID 12077321